PWY-8440 in an organism or community that the file does not name
Subsystem of Coproplasma_avistercoris_corn_gapFilled_adapted (ParkinsonLab/Chicken_microbiome), a genome-scale metabolic model of an organism or community that the file does not name. It holds 4 reactions and 1 gene.

- NAD + 1,2-Ethanediol <-> H+ + NADH + Glycolaldehyde in the cytosol. 1,2-Ethanediol:NAD+ oxidoreductase (EC 1.1.1.77), encoded by k141_657_656_3214.
- NAD + 1,2-Propanediol <-> H+ + NADH + L-Lactaldehyde in the cytosol. Propane-1,2-diol:NAD+ oxidoreductase (EC 1.1.1.77), encoded by k141_657_656_3214.
- NAD + (2S)-propane-1,2-diol <-> H+ + NADH + L-Lactaldehyde in the cytosol. (S)-Propane-1,2-diol:NAD+ oxidoreductase (EC 1.1.1.77), encoded by k141_657_656_3214.
- NAD + (R)-1,2-Propanediol <-> H+ + NADH + D-Lactaldehyde in the cytosol. (R)-Propane-1,2-diol:NAD+ oxidoreductase (EC 1.1.1.77), encoded by k141_657_656_3214.